Pathway: Selenocompound metabolism - Cronobacter sakazakii Sp291
KEGG pathway csz00450
Organism: Cronobacter sakazakii Sp291 (Prokaryotes > Bacteria > Enterobacteria > Cronobacter)
Derived from the reference map by orthology, which does not show that the pathway is active here.
Class: Metabolism > Metabolism of other amino acids

Reactions
  L-Selenocysteine => L-Alanine + Hydrogen selenide. L-Selenocysteine + Reduced acceptor <=> Hydrogen selenide + L-Alanine + Acceptor (R03599, EC 4.4.1.16). Catalysed by cysteine desulfurase / selenocysteine lyase: CSSP291_09940.
  Hydrogen selenide => Selenophosphoric acid. ATP + Hydrogen selenide + H2O <=> AMP + Selenophosphoric acid + Orthophosphate (R03595, EC 2.7.9.3). Catalysed by selenide, water dikinase: CSSP291_10260.
  L-Seryl-tRNA(Sec) + Selenophosphoric acid => L-Selenocysteinyl-tRNA(Sec). L-Seryl-tRNA(Sec) + Selenophosphoric acid <=> L-Selenocysteinyl-tRNA(Sec) + Orthophosphate (R08219, EC 2.9.1.1). Catalysed by L-seryl-tRNA(Ser) seleniumtransferase: CSSP291_01170, CSSP291_17910.
  Selenate => Adenylyl selenate. ATP + Selenate <=> Diphosphate + Adenylyl selenate (R04929, EC 2.7.7.4). Catalysed by sulfate adenylyltransferase subunit 1: cysN (CSSP291_02730); sulfate adenylyltransferase subunit 2: CSSP291_02725.
  Se-Methyl-L-selenocysteine => Methaneselenol. Se-Methyl-L-selenocysteine + H2O <=> Pyruvate + Ammonia + Methaneselenol (R09366, EC 4.4.1.1). Catalysed by cystathionine gamma-lyase: CSSP291_13150.
  L-Selenocysteine => L-Selenocystathionine. O-Phosphorylhomoserine + L-Selenocysteine <=> L-Selenocystathionine + Orthophosphate (R04944, EC 2.5.1.48). Catalysed by cystathionine gamma-synthase: CSSP291_17660.
  L-Selenocystathionine => Selenohomocysteine. L-Selenocystathionine + H2O <=> Selenohomocysteine + Ammonia + Pyruvate (R04941, EC 4.4.1.13). Catalysed by cysteine-S-conjugate beta-lyase: CSSP291_01270; cysteine-S-conjugate beta-lyase: CSSP291_06685, CSSP291_09415.
  Selenohomocysteine => L-Selenomethionine. Selenohomocysteine + 5-Methyltetrahydropteroyltri-L-glutamate <=> L-Selenomethionine + Tetrahydropteroyltri-L-glutamate (R09365, EC 2.1.1.13, 2.1.1.14). Catalysed by 5-methyltetrahydrofolate--homocysteine methyltransferase: metH (CSSP291_00245); 5-methyltetrahydropteroyltriglutamate--homocysteine methyltransferase: CSSP291_17275.
  L-Selenomethionine => Methaneselenol. L-Selenomethionine + H2O <=> Methaneselenol + Ammonia + 2-Oxobutanoate (R04770, EC 4.4.1.1). Catalysed by cystathionine gamma-lyase: CSSP291_13150.
  L-Selenomethionine => Selenomethionyl-tRNA(Met). ATP + L-Selenomethionine + tRNA(Met) <=> AMP + Diphosphate + Selenomethionyl-tRNA(Met) (R04773, EC 6.1.1.10). Catalysed by methionyl-tRNA synthetase: metG (CSSP291_05310).
  L-Selenocysteine => L-Selenocystathionine. O-Succinyl-L-homoserine + L-Selenocysteine <=> L-Selenocystathionine + Succinate (R04946, EC 2.5.1.48). Catalysed by cystathionine gamma-synthase: CSSP291_17660.
  Selenite => Hydrogen selenide. Hydrogen selenide + 3 NADP+ + 3 H2O <=> Selenite + 3 NADPH + 5 H+ (R03596, EC 1.8.1.9). Catalysed by thioredoxin reductase (NADPH): CSSP291_11425.
  Methylselenic acid => Methaneselenol. 2 NADPH + 2 H+ + Methylselenic acid <=> 2 NADP+ + 2 H2O + Methaneselenol (R09372, EC 1.8.1.9). Catalysed by thioredoxin reductase (NADPH): CSSP291_11425.
